Glycerolipid metabolism in Lactiplantibacillus plantarum
Subsystem of Lactobacillus plantarum strain CIF17A2 (Tjmoutinho/Lactobacillus), a genome-scale metabolic model of Lactiplantibacillus plantarum. It holds 3 reactions and 8 genes.
The model file names no subsystems; reactions are grouped by the subsystem or pathway that their identifiers have in BiGG, VMH, KEGG or MetaCyc, so a group may be only a fragment of its pathway.

reaction | equation | compartment | EC | gene rule | PMID
rxn00615_c: ATP:glycerol 3-phosphotransferase | ATP + Glycerol ⇌ ADP + H+ + Glycerol-3-phosphate | cytosol | 2.7.1.30 | 1590_._341_._peg_._2004 or 1590_._341_._peg_._825 | -
rxn00763_c: Glycerol:NAD+ oxidoreductase | NAD + Glycerol ⇌ NADH + H+ + D-Glyceraldehyde | cytosol | 1.1.1.-, 1.1.1.1, 1.1.1.21 | 1590_._341_._peg_._1764 or 1590_._341_._peg_._1821 or 1590_._341_._peg_._199 or 1590_._341_._peg_._2340 or 1590_._341_._peg_._783 | -
rxn02235_c: propane-1,3-diol:NAD+ 1-oxidoreductase | NAD + 1,3-Propanediol ⇌ NADH + H+ + 3-Hydroxypropanal | cytosol | 1.1.1.202 | 1590_._341_._peg_._1762 or 1590_._341_._peg_._1762 | -

Genes: 1590_._341_._peg_._2004, 1590_._341_._peg_._825, 1590_._341_._peg_._1764, 1590_._341_._peg_._1821, 1590_._341_._peg_._199, 1590_._341_._peg_._2340, 1590_._341_._peg_._783, 1590_._341_._peg_._1762